Organism: Dialister succinatiphilus YIT 11850
Category: Metabolite Pathway / Metabolic
Propagated by homology from SMP0653278

## Summary
The metabolism of 1-Acyl-sn-glycero-3-phosphoethanolamine compounds represents a tightly coordinated sequence of biosynthetic and degradative processes that connect lipid metabolism with central carbon pathways such as glycolysis. The pathway typically begins with the formation of glycerol 3-phosphate, generated through the NADPH-dependent reduction of dihydroxyacetone phosphate (DHAP) by glycerol-3-phosphate dehydrogenase, linking the lipid pathway to glycolytic intermediates. This glycerol 3-phosphate then serves as a foundational scaffold for phospholipid biosynthesis. In the first acylation step, glycerol-3-phosphate acyltransferase transfers an acyl group from a corresponding acyl-CoA (such as lauroyl-, myristoyl-, or palmitoyl-CoA) to the sn-1 position, producing a lysophosphatidic acid (LysoPA) species. A second acyl chain, typically unsaturated, is added at the sn-2 position by 1-acylglycerol-3-phosphate O-acyltransferase, forming a fully acylated phosphatidic acid (PA). This PA is then activated by CDP-diglyceride synthetase using cytidine triphosphate (CTP) to yield CDP-diacylglycerol (CDP-DG), a key intermediate in the biosynthesis of phospholipids. Through the action of phosphatidylserine synthase, L-serine is incorporated to form phosphatidylserine (PS), which is subsequently decarboxylated by phosphatidylserine decarboxylase to produce phosphatidylethanolamine (PE). This PE can then undergo N-acylation of its ethanolamine headgroup, catalyzed by phospholipase A1, which transfers an additional acyl group (often saturated) from an acyl-CoA to form 1-Acyl-sn-glycero-3-phosphoethanolamine (N-acyl-PE). At this point, the N-acyl-PE molecule may function as a membrane-associated signaling or structural lipid. However, it can also be routed back into central metabolism. Glycerophosphoryl diester phosphodiesterase hydrolyzes the compound to yield 1-acyl-sn-glycerol 3-phosphate, ethanolamine, and a proton. The liberated ethanolamine is further catabolized by ethanolamine ammonia-lyase, which converts it into acetaldehyde and ammonia. Acetaldehyde is then oxidized by acetaldehyde dehydrogenase in the presence of NAD⁺ and Coenzyme A to form acetyl-CoA, a core metabolic intermediate that feeds directly into the TCA cycle or glycolysis via the acetyl-CoA.

Pathway: 1-Acyl-sn-glycero-3-phosphoethanolamine (N-C14:0) metabolism (SMP0701379)